# Alanine, aspartate and glutamate metabolism - Corynebacterium diphtheriae HC02
KEGG pathway cde00250
Organism: Corynebacterium diphtheriae HC02 (Prokaryotes > Bacteria > Actinomycetota > Corynebacterium)
Derived from the reference map by orthology, which does not show that the pathway is active here.
Class: Metabolism > Amino acid metabolism

## Reactions
- Succinate semialdehyde => Succinate. Succinate semialdehyde + NAD+ + H2O <=> Succinate + NADH + H+ (R00713, EC 1.2.1.16). Catalysed by succinate-semialdehyde dehydrogenase / glutarate-semialdehyde dehydrogenase: CDHC02_0747, CDHC02_2196.
- Succinate semialdehyde => Succinate. Succinate semialdehyde + NADP+ + H2O <=> Succinate + NADPH + H+ (R00714, EC 1.2.1.16, 1.2.1.79). Catalysed by succinate-semialdehyde dehydrogenase / glutarate-semialdehyde dehydrogenase: CDHC02_0747, CDHC02_2196.
- L-Glutamate <=> Ammonia + 2-Oxoglutarate. L-Glutamate + NADP+ + H2O <=> 2-Oxoglutarate + Ammonia + NADPH + H+ (R00248, EC 1.4.1.4). Catalysed by glutamate dehydrogenase (NADP+): gdh (CDHC02_1434).
- L-Glutamate => L-Glutamine. ATP + L-Glutamate + Ammonia <=> ADP + Orthophosphate + L-Glutamine (R00253, EC 6.3.1.2). Catalysed by glutamine synthetase: glnA1 (CDHC02_1528), glnA2 (CDHC02_1541).
- L-Glutamine => Ammonia + L-Glutamate. L-Glutamine + H2O <=> L-Glutamate + Ammonia (R00256, EC 6.3.5.5). Catalysed by carbamoyl-phosphate synthase large subunit: carB (CDHC02_1237); carbamoyl-phosphate synthase small subunit: carA (CDHC02_1238).
- L-Glutamine => Carbamoyl phosphate. 2 ATP + L-Glutamine + HCO3- + H2O <=> 2 ADP + Orthophosphate + L-Glutamate + Carbamoyl phosphate (R00575, EC 6.3.5.5). Catalysed by carbamoyl-phosphate synthase large subunit: carB; carbamoyl-phosphate synthase small subunit: carA.
- L-Glutamine => D-Glucosamine 6-phosphate. L-Glutamine + D-Fructose 6-phosphate <=> L-Glutamate + D-Glucosamine 6-phosphate (R00768, EC 2.6.1.16). Catalysed by glutamine---fructose-6-phosphate transaminase (isomerizing): glmS (CDHC02_1570).
- L-Glutamine => 5-Phosphoribosylamine. 5-Phosphoribosylamine + Diphosphate + L-Glutamate <=> L-Glutamine + 5-Phospho-alpha-D-ribose 1-diphosphate + H2O (R01072, EC 2.4.2.14). Catalysed by amidophosphoribosyltransferase: purF (CDHC02_1821).
- L-Alanine <=> Pyruvate. L-Alanine + 2-Oxoglutarate <=> Pyruvate + L-Glutamate (R00258, EC 2.6.1.2). Catalysed by alanine-synthesizing transaminase: alaT (CDHC02_2031).
- L-Aspartate => Oxaloacetate. L-Aspartate + H2O + Oxygen <=> Oxaloacetate + Ammonia + Hydrogen peroxide (R00357, EC 1.4.3.16). Catalysed by L-aspartate oxidase: nadB (CDHC02_2118).
- L-Asparagine => L-Aspartate. L-Asparagine + H2O <=> L-Aspartate + Ammonia (R00485, EC 3.5.1.1). Catalysed by L-asparaginase: CDHC02_0439, ansA (CDHC02_1473).
- L-Aspartate => Fumarate. L-Aspartate <=> Fumarate + Ammonia (R00490, EC 4.3.1.1). Catalysed by aspartate ammonia-lyase: aspA (CDHC02_1162).
- L-Aspartate <=> L-Asparagine. ATP + L-Aspartate + L-Glutamine + H2O <=> AMP + Diphosphate + L-Asparagine + L-Glutamate (R00578, EC 6.3.5.4). Catalysed by asparagine synthase (glutamine-hydrolysing): ltsA (CDHC02_1514).
- L-Aspartate => N6-(1,2-Dicarboxyethyl)-AMP. GTP + IMP + L-Aspartate <=> GDP + Orthophosphate + N6-(1,2-Dicarboxyethyl)-AMP (R01135, EC 6.3.4.4). Catalysed by adenylosuccinate synthase: purA (CDHC02_1964).
- N6-(1,2-Dicarboxyethyl)-AMP => Fumarate. N6-(1,2-Dicarboxyethyl)-AMP <=> Fumarate + AMP (R01083, EC 4.3.2.2). Catalysed by adenylosuccinate lyase: purB (CDHC02_1831).
- L-Aspartate => N-Carbamoyl-L-aspartate. Carbamoyl phosphate + L-Aspartate <=> Orthophosphate + N-Carbamoyl-L-aspartate (R01397, EC 2.1.3.2). Catalysed by aspartate carbamoyltransferase catalytic subunit: pyrB (CDHC02_1240).
- L-Aspartate => N-(L-Arginino)succinate. ATP + L-Citrulline + L-Aspartate <=> AMP + Diphosphate + N-(L-Arginino)succinate (R01954, EC 6.3.4.5). Catalysed by argininosuccinate synthase: argG (CDHC02_1082).
- N-(L-Arginino)succinate => Fumarate. N-(L-Arginino)succinate <=> Fumarate + L-Arginine (R01086, EC 4.3.2.1). Catalysed by argininosuccinate lyase: argH (CDHC02_1083).

## Compounds on the reference map, across all species
Ammonia; Pyruvate; L-Glutamate; 2-Oxoglutarate; Oxaloacetate; L-Alanine; Succinate; L-Aspartate; L-Glutamine; Fumarate; L-Asparagine; Citrate; Carbamoyl phosphate; Succinate semialdehyde; 4-Aminobutanoate; D-Glucosamine 6-phosphate; D-Aspartate; N-Carbamoyl-L-aspartate; 2-Oxoglutaramate; N-Acetyl-L-aspartate; 2-Oxosuccinamate; 5-Phosphoribosylamine; N-(L-Arginino)succinate; N6-(1,2-Dicarboxyethyl)-AMP; (S)-1-Pyrroline-5-carboxylate; N-Acetylaspartylglutamate; beta-Citryl-L-glutamate; N-Acetylaspartylglutamylglutamate

## Related pathways
- Glycolysis / Gluconeogenesis; Citrate cycle (TCA cycle); Arginine biosynthesis; Purine metabolism; Pyrimidine metabolism; Glycine, serine and threonine metabolism; Monobactam biosynthesis; Lysine biosynthesis; Arginine and proline metabolism; Histidine metabolism; Cyanoamino acid metabolism; D-Amino acid metabolism; Glutathione metabolism; Amino sugar and nucleotide sugar metabolism; Pyruvate metabolism; Glyoxylate and dicarboxylate metabolism; Butanoate metabolism; C5-Branched dibasic acid metabolism; Nicotinate and nicotinamide metabolism; Pantothenate and CoA biosynthesis; Porphyrin metabolism; Nitrogen metabolism
